One subsystem of SRR9275155.asm1 (Gibbons-Lab/2021_microbiome_course_data), a genome-scale metabolic model of an organism or community that the file does not name: 5 reactions and 3 genes.
The model file names no subsystems; reactions are grouped by the subsystem or pathway that their identifiers have in BiGG, VMH, KEGG or MetaCyc, so a group may be only a fragment of its pathway.

- Folate + H+ + NADH -> 7,8-Dihydrofolate + NAD+ in the cytosol. Dihydrofolate:NAD+ oxidoreductase (EC 1.5.1.3), encoded by k141_73_41.
- Dihydroneopterin -> 2 Amino 4 hydroxy 6 hydroxymethyl 7 8 dihydropteridine + Glycolaldehyde in the cytosol. Dihydroneopterin aldolase, encoded by k141_47_7.
- 2 Amino 4 hydroxy 6 hydroxymethyl 7 8 dihydropteridine + 4-Aminobenzoate -> Dihydropteroate + H2O in the cytosol. Dihydropteroate synthase, encoded by k141_171_131.
- Folate + 2 H+ + 2 NADH -> 2 NAD+ + 5,6,7,8-Tetrahydrofolate in the cytosol. 5,6,7,8-Tetrahydrofolate:NAD+ oxidoreductase (EC 1.5.1.3), encoded by k141_73_41.
- Folate + 2 H+ + 2 NADPH -> 2 NADP+ + 5,6,7,8-Tetrahydrofolate in the cytosol. 5,6,7,8-Tetrahydrofolate:NADP+ oxidoreductase (EC 1.5.1.3), encoded by k141_73_41.

Subsystem: Folate biosynthesis